A KEGG organism pathway
Organism: Lacticaseibacillus paracasei Zhang (Prokaryotes > Bacteria > Bacilli > Lacticaseibacillus)
The steps and any description are KEGG's general ones. This genome's genes are matched to them by orthology.

Reactions:
  D-Glucose 1-phosphate => dTDP-glucose. dTTP + D-Glucose 1-phosphate <=> Diphosphate + dTDP-glucose (R02328, EC 2.7.7.24). Catalysed by glucose-1-phosphate thymidylyltransferase: LCAZH_1993.
  dTDP-glucose => dTDP-4-oxo-6-deoxy-D-glucose. dTDP-glucose <=> dTDP-4-oxo-6-deoxy-D-glucose + H2O (R06513, EC 4.2.1.46). Catalysed by dTDP-glucose 4,6-dehydratase: LCAZH_1991.

This pathway is Acarbose and validamycin biosynthesis - Lacticaseibacillus paracasei Zhang.
KEGG pathway lcz00525
Class: Metabolism > Biosynthesis of other secondary metabolites
